One subsystem of AGORA2 Streptococcus agalactiae FSL S3 005, a genome-scale metabolic model of Streptococcus agalactiae FSL S3 005, version 2.01: 12 reactions and 6 genes.

reaction | equation | compartment | EC | gene rule | PMID
acetolactate synthase | H+ + 2 Pyruvate => (S)-2-Acetolactate + CO2 | cytosol | 2.2.1.6 | WP_000140346.1 | -
pyruvatethiamin diphosphate acetaldehydetransferase | H+ + Pyruvate + Thiamine diphosphate => CO2 + Hydroxy ethyl Thiamin diphosphate | cytosol | 2.2.1.6 | SAG0046_RS111840 or WP_000140346.1 | -
3 hydroxyisobutyrate dehydrogenase | 3-hydroxy-2-methylpropanoate + NAD+ => 2-methyl-3-oxopropanoate + H+ + NADH | cytosol | 1.1.1.31 | SAG0046_RS114305 | -
Isoleucine Transaminase | 2-Oxoglutarate + L-isoleucine <=> 3-methyl-2-oxopentanoate + L-glutamate | cytosol | 2.6.1.42 | 1154804.3.1625_18.peg | -
2-oxoisovalerate dehydrogenase (acylating; 3-methyl-2-oxopentanoate) | 3-methyl-2-oxopentanoate + CoA + NAD+ => 2-methylbutanoyl-CoA(4-) + CO2 + NADH | cytosol | 1.2.1.25 | - | -
Leucine Transaminase | 2-Oxoglutarate + L-leucine <=> 4-methyl-2-oxopentanoate + L-glutamate | cytosol | 2.6.1.42, 2.6.1.6, 2.6.1.67 | 1154804.3.1625_18.peg | -
2-oxoisovalerate dehydrogenase (acylating; 4-methyl-2-oxopentaoate) | 4-methyl-2-oxopentanoate + CoA + NAD+ <=> CO2 + Isovaleryl-CoA + NADH | cytosol | 1.2.1.25 | - | -
Valine Transaminase | 2-Oxoglutarate + L-valine <=> 3-methyl-2-oxobutanoate + L-glutamate | cytosol | 2.6.1.42, 2.6.1.6 | 1154804.3.1625_18.peg | -
ketol-acid reductoisomerase (2-Acetolactate) | (S)-2-Aceto-2-hydroxybutanoate + H+ + NADPH <=> (R)-2,3-Dihydroxy-3-methylpentanoate + NADP+ | cytosol | 1.1.1.86 | - | -
Dihydroxy-acid dehydratase (2,3-dihydroxy-3-methylpentanoate) | (R)-2,3-Dihydroxy-3-methylpentanoate => 3-methyl-2-oxopentanoate + H2O | cytosol | 4.2.1.9 | - | -
2-Methylacetyl-CoA thiolase | 2-methylacetoacetyl-CoA(4-) + CoA => Acetyl-CoA + Propanoyl-CoA | cytosol | 2.3.1.16 | SAG0046_RS114610 | -
(2R,3S)-2-methylmalyl-CoA hydro-lyase (2-methylfumaryl-CoA-forming) | L-erythro-3-Methylmalyl-CoA <=> H2O + H+ + Mesaconyl-CoA | cytosol | - | WP_000667365.1 | -

Subsystem: Valine, leucine, and isoleucine metabolism